Biosynthesis of cofactors - Xanthobacter dioxanivorans (part 2 of 2)
KEGG pathway xdi01240
Organism: Xanthobacter dioxanivorans (Prokaryotes > Bacteria > Alphaproteobacteria > Xanthobacter)
The steps and any description are KEGG's general ones. This genome's genes are matched to them by orthology.

Pimeloyl-ACP biosynthesis, BioC-BioH pathway, malonyl-ACP => pimeloyl-ACP (module M00572, partly present):
6. Glutaryl-[acp] methyl ester => 3-Ketopimeloyl-[acp] methyl ester. Glutaryl-[acp] methyl ester + Malonyl-[acyl-carrier protein] <=> 3-Ketopimeloyl-[acp] methyl ester + CO2 + Acyl-carrier protein (R10119, EC 2.3.1.179, 2.3.1.41). Catalysed by 3-oxoacyl-[acyl-carrier-protein] synthase I: fabB; 3-oxoacyl-[acyl-carrier-protein] synthase II: fabF.
7. 3-Ketopimeloyl-[acp] methyl ester => 3-Hydroxypimeloyl-[acp] methyl ester. 3-Ketopimeloyl-[acp] methyl ester + NADPH + H+ <=> 3-Hydroxypimeloyl-[acp] methyl ester + NADP+ (R10120, EC 1.1.1.100). Catalysed by 3-oxoacyl-[acyl-carrier protein] reductase: EZH22_02845, EZH22_02850, EZH22_05075, EZH22_10310, EZH22_14315, EZH22_15210, EZH22_16535, EZH22_16690, EZH22_25740, fabG, EZH22_28050.
8. 3-Hydroxypimeloyl-[acp] methyl ester => Enoylpimeloyl-[acp] methyl ester. 3-Hydroxypimeloyl-[acp] methyl ester <=> Enoylpimeloyl-[acp] methyl ester + H2O (R10121, EC 4.2.1.59). Catalysed by 3-hydroxyacyl-[acyl-carrier-protein] dehydratase: EZH22_16550, fabZ.
9. Enoylpimeloyl-[acp] methyl ester => Pimeloyl-[acyl-carrier protein] methyl ester. Enoylpimeloyl-[acp] methyl ester + NADPH + H+ <=> Pimeloyl-[acyl-carrier protein] methyl ester + NADP+ (R10122, EC 1.3.1.10). Catalysed by enoyl-[acyl-carrier protein] reductase I: fabI.
10. Pimeloyl-[acyl-carrier protein] methyl ester => Pimeloyl-[acyl-carrier protein]. Reaction R09725. No gene is listed for this step.

Tetrahydrofolate biosynthesis, mediated by ribA and trpF, GTP => THF (module M00840, partly present):
1. GTP => 2,5-Diamino-6-(5-phospho-D-ribosylamino)pyrimidin-4(3H)-one. Reaction R00425 (ribA, ribB), as in step 1 of module M00125.
2. 2,5-Diamino-6-(5-phospho-D-ribosylamino)pyrimidin-4(3H)-one => Dihydroneopterin phosphate. Reaction R11072. No gene is listed for this step.
3. Dihydroneopterin phosphate => 7,8-Dihydroneopterin. Reaction R04621. No gene is listed for this step.
4. 7,8-Dihydroneopterin => 6-(Hydroxymethyl)-7,8-dihydropterin. 7,8-Dihydroneopterin <=> Glycolaldehyde + 6-(Hydroxymethyl)-7,8-dihydropterin (R03504, EC 4.1.2.25). Catalysed by 7,8-dihydroneopterin aldolase/epimerase/oxygenase: folB (EZH22_23935).
5. 6-(Hydroxymethyl)-7,8-dihydropterin => 6-Hydroxymethyl-7,8-dihydropterin diphosphate. ATP + 6-(Hydroxymethyl)-7,8-dihydropterin <=> AMP + 6-Hydroxymethyl-7,8-dihydropterin diphosphate (R03503, EC 2.7.6.3). Catalysed by 2-amino-4-hydroxy-6-hydroxymethyldihydropteridine diphosphokinase: folK (EZH22_09690).
6. From the product of step 4: 6-(Hydroxymethyl)-7,8-dihydropterin => Dihydropteroate. 6-(Hydroxymethyl)-7,8-dihydropterin + 4-Aminobenzoate <=> Dihydropteroate + H2O (R03066, EC 2.5.1.15). Catalysed by dihydropteroate synthase: folP (EZH22_09695).
7. From the product of step 5: 6-Hydroxymethyl-7,8-dihydropterin diphosphate => Dihydropteroate. 6-Hydroxymethyl-7,8-dihydropterin diphosphate + 4-Aminobenzoate <=> Diphosphate + Dihydropteroate (R03067, EC 2.5.1.15). Catalysed by dihydropteroate synthase: folP.
8. Dihydropteroate => Dihydrofolate. ATP + Dihydropteroate + L-Glutamate <=> ADP + Orthophosphate + Dihydrofolate (R02237, EC 6.3.2.12, 6.3.2.17). Catalysed by dihydrofolate synthase / folylpolyglutamate synthase: EZH22_08310.
9. Dihydrofolate <=> Tetrahydrofolate. Tetrahydrofolate + NAD+ <=> Dihydrofolate + NADH + H+ (R00936, EC 1.5.1.3). Catalysed by dihydrofolate reductase: EZH22_26845. Alternatively: Tetrahydrofolate + NADP+ <=> Dihydrofolate + NADPH + H+ (R00939, EC 1.5.1.3). Catalysed by dihydrofolate reductase: EZH22_26845.

De novo pyrimidine biosynthesis, glutamine (+ PRPP) => UMP (module M00051, partly present):
1. L-Glutamine => Carbamoyl phosphate. 2 ATP + L-Glutamine + HCO3- + H2O <=> 2 ADP + Orthophosphate + L-Glutamate + Carbamoyl phosphate (R00575, EC 6.3.5.5). Catalysed by carbamoyl-phosphate synthase large subunit: carB (EZH22_14905); carbamoyl-phosphate synthase small subunit: carA (EZH22_16450).
2. Carbamoyl phosphate => N-Carbamoyl-L-aspartate. Carbamoyl phosphate + L-Aspartate <=> Orthophosphate + N-Carbamoyl-L-aspartate (R01397, EC 2.1.3.2). Catalysed by aspartate carbamoyltransferase catalytic subunit: EZH22_18985.
3. N-Carbamoyl-L-aspartate => (S)-Dihydroorotate. (S)-Dihydroorotate + H2O <=> N-Carbamoyl-L-aspartate (R01993, EC 3.5.2.3). Catalysed by dihydroorotase: EZH22_11125, EZH22_18980, EZH22_25550, allB (EZH22_27170).
4. (S)-Dihydroorotate => Orotate. (S)-Dihydroorotate + Quinone <=> Orotate + Hydroquinone (R01868, EC 1.3.5.2). Catalysed by dihydroorotate dehydrogenase: EZH22_04460.
5. Orotate + 5-Phospho-alpha-D-ribose 1-diphosphate => Orotidine 5'-phosphate. Orotidine 5'-phosphate + Diphosphate <=> Orotate + 5-Phospho-alpha-D-ribose 1-diphosphate (R01870, EC 2.4.2.10). Catalysed by orotate phosphoribosyltransferase: EZH22_04465.
6. Orotidine 5'-phosphate => UMP. Orotidine 5'-phosphate <=> UMP + CO2 (R00965, EC 4.1.1.23). Catalysed by orotidine-5'-phosphate decarboxylase: EZH22_05145, pyrF (EZH22_06435).

Ubiquinone biosynthesis, prokaryotes, chorismate (+ polyprenyl-PP) => ubiquinol (module M00117, partly present):
1. Chorismate <=> 4-Hydroxybenzoate. Reaction R01302. No gene is listed for this step.
2. 4-Hydroxybenzoate + all-trans-Polyprenyl diphosphate => 4-Hydroxy-3-polyprenylbenzoate. all-trans-Polyprenyl diphosphate + 4-Hydroxybenzoate <=> 4-Hydroxy-3-polyprenylbenzoate + Diphosphate (R05000, EC 2.5.1.39). Catalysed by 4-hydroxybenzoate polyprenyltransferase: EZH22_15105.
3. 4-Hydroxy-3-polyprenylbenzoate => 2-Polyprenylphenol. 2-Polyprenylphenol + CO2 <=> 4-Hydroxy-3-polyprenylbenzoate (R04985, EC 4.1.1.98). Catalysed by flavin prenyltransferase: EZH22_15480, EZH22_27225.
4. 2-Polyprenylphenol => 2-Polyprenyl-6-hydroxyphenol. Reaction R08768. No gene is listed for this step.
5. 2-Polyprenyl-6-hydroxyphenol => 2-Polyprenyl-6-methoxyphenol. 2-Polyprenyl-6-hydroxyphenol + S-Adenosyl-L-methionine <=> 2-Polyprenyl-6-methoxyphenol + S-Adenosyl-L-homocysteine (R08769, EC 2.1.1.222). Catalysed by 2-polyprenyl-6-hydroxyphenyl methylase / 3-demethylubiquinone-9 3-methyltransferase: ubiG (EZH22_26705).
6. 2-Polyprenyl-6-methoxyphenol => 2-Methoxy-6-all-trans-polyprenyl-1,4-benzoquinol. 2-Polyprenyl-6-methoxyphenol + Oxygen <=> 2-Methoxy-6-all-trans-polyprenyl-1,4-benzoquinol + H2O (R12658, EC 1.14.13.-). Catalysed by 2-octaprenyl-6-methoxyphenol hydroxylase: EZH22_08710, EZH22_19280.
7. 2-Methoxy-6-all-trans-polyprenyl-1,4-benzoquinol => 5-Methoxy-2-methyl-3-(all-trans-polyprenyl)benzene-1,4-diol. S-Adenosyl-L-methionine + 2-Methoxy-6-all-trans-polyprenyl-1,4-benzoquinol <=> S-Adenosyl-L-homocysteine + 5-Methoxy-2-methyl-3-(all-trans-polyprenyl)benzene-1,4-diol (R09737, EC 2.1.1.201). Catalysed by demethylmenaquinone methyltransferase / 2-methoxy-6-polyprenyl-1,4-benzoquinol methylase: ubiE (EZH22_04360).
8. 5-Methoxy-2-methyl-3-(all-trans-polyprenyl)benzene-1,4-diol => 3-Demethylubiquinol. Reaction R12067. No gene is listed for this step.
9. 3-Demethylubiquinol => Ubiquinol. S-Adenosyl-L-methionine + 3-Demethylubiquinol <=> S-Adenosyl-L-homocysteine + Ubiquinol (R12657, EC 2.1.1.64). Catalysed by 2-polyprenyl-6-hydroxyphenyl methylase / 3-demethylubiquinone-9 3-methyltransferase: ubiG.

Thiamine biosynthesis, prokaryotes, AIR (+ DXP/glycine) => TMP/TPP (module M00895, partly present):
1. Sulfur-carrier protein => Adenylyl-[sulfur-carrier protein]. Reaction R07459. No gene is listed for this step.
2. Adenylyl-[sulfur-carrier protein] => Thiocarboxy-[sulfur-carrier protein]. Reaction R07461. No gene is listed for this step.
3. New starting compound: Glycine => Iminoglycine. Glycine + Oxygen <=> Iminoglycine + Hydrogen peroxide (R07463, EC 1.4.3.19). Catalysed by glycine oxidase: thiO (EZH22_08770).
4. 1-Deoxy-D-xylulose 5-phosphate + Iminoglycine + Thiocarboxy-[sulfur-carrier protein] => 2-[(2R,5Z)-2-Carboxy-4-methylthiazol-5(2H)-ylidene]ethyl phosphate. 1-Deoxy-D-xylulose 5-phosphate + Iminoglycine + Thiocarboxy-[sulfur-carrier protein] <=> 2-[(2R,5Z)-2-Carboxy-4-methylthiazol-5(2H)-ylidene]ethyl phosphate + Sulfur-carrier protein + 2 H2O (R10247, EC 2.8.1.10). Catalysed by thiazole synthase: EZH22_08780.
5. 2-[(2R,5Z)-2-Carboxy-4-methylthiazol-5(2H)-ylidene]ethyl phosphate => 2-(2-Carboxy-4-methylthiazol-5-yl)ethyl phosphate. Reaction R09977. No gene is listed for this step.
6. New starting compound: Aminoimidazole ribotide => 4-Amino-2-methyl-5-(phosphooxymethyl)pyrimidine. Aminoimidazole ribotide + S-Adenosyl-L-methionine <=> 4-Amino-2-methyl-5-(phosphooxymethyl)pyrimidine + 5'-Deoxyadenosine + L-Methionine + Formate + CO (R03472, EC 4.1.99.17). Catalysed by phosphomethylpyrimidine synthase: thiC (EZH22_17705).
7. 4-Amino-2-methyl-5-(phosphooxymethyl)pyrimidine => 4-Amino-5-hydroxymethyl-2-methylpyrimidine diphosphate. ATP + 4-Amino-2-methyl-5-(phosphooxymethyl)pyrimidine <=> ADP + 4-Amino-5-hydroxymethyl-2-methylpyrimidine diphosphate (R04509, EC 2.7.4.7). Catalysed by hydroxymethylpyrimidine/phosphomethylpyrimidine kinase: thiD (EZH22_18495).
8. 4-Amino-5-hydroxymethyl-2-methylpyrimidine diphosphate + 2-(2-Carboxy-4-methylthiazol-5-yl)ethyl phosphate => Thiamin monophosphate. 4-Amino-5-hydroxymethyl-2-methylpyrimidine diphosphate + 2-(2-Carboxy-4-methylthiazol-5-yl)ethyl phosphate <=> Thiamin monophosphate + Diphosphate + CO2 (R10712, EC 2.5.1.3). Catalysed by thiamine-phosphate pyrophosphorylase: EZH22_03040, thiE (EZH22_07185), EZH22_08785.
9. Thiamin monophosphate => Thiamin diphosphate. ATP + Thiamin monophosphate <=> ADP + Thiamin diphosphate (R00617, EC 2.7.4.16). Catalysed by thiamine-monophosphate kinase: thiL (EZH22_20360).

Pyridoxal phosphate biosynthesis, erythrose-4P => pyridoxal-P (module M00124, partly present):
1. D-Erythrose 4-phosphate <=> 4-Phospho-D-erythronate. Reaction R01825. No gene is listed for this step.
2. 4-Phospho-D-erythronate <=> 2-Oxo-3-hydroxy-4-phosphobutanoate. Reaction R04210. No gene is listed for this step.
3. 2-Oxo-3-hydroxy-4-phosphobutanoate <=> O-Phospho-4-hydroxy-L-threonine. O-Phospho-4-hydroxy-L-threonine + 2-Oxoglutarate <=> 2-Oxo-3-hydroxy-4-phosphobutanoate + L-Glutamate (R05085, EC 2.6.1.52). Catalysed by phosphoserine aminotransferase: EZH22_01010.
4. O-Phospho-4-hydroxy-L-threonine => 2-Amino-3-oxo-4-phosphonooxybutyrate. O-Phospho-4-hydroxy-L-threonine + NAD+ <=> 2-Amino-3-oxo-4-phosphonooxybutyrate + NADH + H+ (R05681, EC 1.1.1.262). Catalysed by 4-hydroxythreonine-4-phosphate dehydrogenase: pdxA (EZH22_11795).
5. 2-Amino-3-oxo-4-phosphonooxybutyrate => 3-Amino-2-oxopropyl phosphate. 2-Amino-3-oxo-4-phosphonooxybutyrate <=> 3-Amino-2-oxopropyl phosphate + CO2 (R07406, EC 1.1.1.262). Catalysed by 4-hydroxythreonine-4-phosphate dehydrogenase: pdxA.
6. 3-Amino-2-oxopropyl phosphate => Pyridoxine phosphate. 3-Amino-2-oxopropyl phosphate + 1-Deoxy-D-xylulose 5-phosphate <=> Pyridoxine phosphate + Orthophosphate + 2 H2O (R05838, EC 2.6.99.2). Catalysed by pyridoxine 5-phosphate synthase: EZH22_19305.
7. Pyridoxine phosphate => Pyridoxal phosphate. Pyridoxine phosphate + Oxygen <=> Hydrogen peroxide + Pyridoxal phosphate (R00278, EC 1.4.3.5). Catalysed by pyridoxamine 5'-phosphate oxidase: pdxH (EZH22_09615).

Biotin biosynthesis, pimeloyl-ACP/CoA => biotin (module M00123, partly present):
1. Pimeloyl-[acyl-carrier protein] => 8-Amino-7-oxononanoate. Reaction R10124. No gene is listed for this step.
2. New starting compound: Pimeloyl-CoA => 8-Amino-7-oxononanoate. Reaction R03210. No gene is listed for this step.
3. 8-Amino-7-oxononanoate => 7,8-Diaminononanoate. S-Adenosyl-L-methionine + 8-Amino-7-oxononanoate <=> S-Adenosyl-4-methylthio-2-oxobutanoate + 7,8-Diaminononanoate (R03231, EC 2.6.1.62). Catalysed by adenosylmethionine---8-amino-7-oxononanoate aminotransferase: EZH22_08865.
4. 7,8-Diaminononanoate => Dethiobiotin. ATP + 7,8-Diaminononanoate + CO2 <=> ADP + Orthophosphate + Dethiobiotin (R03182, EC 6.3.3.3). Catalysed by dethiobiotin synthetase: bioD (EZH22_08860).
5. Dethiobiotin => Biotin. Dethiobiotin + Sulfur donor + 2 S-Adenosyl-L-methionine + 2 e- + 2 H+ <=> Biotin + 2 L-Methionine + 2 5'-Deoxyadenosine (R01078, EC 2.8.1.6). Catalysed by biotin synthase: bioB (EZH22_08850).

C1-unit interconversion, prokaryotes (module M00140, partly present):
1. Tetrahydrofolate => 5,10-Methylenetetrahydrofolate. 5,10-Methylenetetrahydrofolate + Glycine + H2O <=> Tetrahydrofolate + L-Serine (R00945, EC 2.1.2.1). Catalysed by glycine hydroxymethyltransferase: EZH22_20330.
2. 5,10-Methylenetetrahydrofolate <=> 5,10-Methenyltetrahydrofolate. Reaction R01220. No gene is listed for this step.
3. 5,10-Methenyltetrahydrofolate <=> 10-Formyltetrahydrofolate. Reaction R01655. No gene is listed for this step.
4. 10-Formyltetrahydrofolate => Tetrahydrofolate. Tetrahydrofolate + Formate + ATP <=> ADP + Orthophosphate + 10-Formyltetrahydrofolate (R00943, EC 6.3.4.3). Catalysed by formate--tetrahydrofolate ligase: EZH22_16330.

Further reactions:
* 2-Succinylbenzoyl-CoA => 1,4-Dihydroxy-2-naphthoyl-CoA. 2-Succinylbenzoyl-CoA <=> 1,4-Dihydroxy-2-naphthoyl-CoA + H2O (R07263, EC 4.1.3.36). Catalysed by naphthoate synthase: EZH22_12575.
* Demethylmenaquinol => Menaquinol. Demethylmenaquinol + S-Adenosyl-L-methionine <=> Menaquinol + S-Adenosyl-L-homocysteine (R09736, EC 2.1.1.163). Catalysed by demethylmenaquinone methyltransferase / 2-methoxy-6-polyprenyl-1,4-benzoquinol methylase: ubiE.
* Coproporphyrin III => Fe-coproporphyrin III. Fe-coproporphyrin III + 2 H+ <=> Coproporphyrin III + Fe2+ (R11329, EC 4.99.1.9). Catalysed by protoporphyrin/coproporphyrin ferrochelatase: EZH22_10885.
* L-Formylkynurenine => L-Kynurenine. L-Formylkynurenine + H2O <=> Formate + L-Kynurenine (R01959, EC 3.5.1.9). Catalysed by arylformamidase: EZH22_08000, EZH22_27095.
* Glycine => 5-Aminolevulinate. Succinyl-CoA + Glycine <=> 5-Aminolevulinate + CoA + CO2 (R00830, EC 2.3.1.37). Catalysed by 5-aminolevulinate synthase: hemA (EZH22_05470).
* Sirohydrochlorin => Siroheme. Siroheme + 2 H+ <=> Fe2+ + Sirohydrochlorin (R02864, EC 4.99.1.4). Catalysed by uroporphyrin-III C-methyltransferase / precorrin-2 dehydrogenase / sirohydrochlorin ferrochelatase: cobA.
* D-Glucose 1-phosphate => UDP-glucose. UTP + D-Glucose 1-phosphate <=> Diphosphate + UDP-glucose (R00289, EC 2.7.7.9). Catalysed by UTP--glucose-1-phosphate uridylyltransferase: EZH22_13420.
* UDP-glucose => UDP-glucuronate. UDP-glucose + H2O + 2 NAD+ <=> UDP-glucuronate + 2 NADH + 2 H+ (R00286, EC 1.1.1.22). Catalysed by UDPglucose 6-dehydrogenase: EZH22_18370, EZH22_23250.
* L-Gulonate => L-Gulono-1,4-lactone. L-Gulono-1,4-lactone + H2O <=> L-Gulonate (R02933, EC 3.1.1.17). Catalysed by gluconolactonase: EZH22_15860, EZH22_27865.
* D-Glyceraldehyde 3-phosphate => (5-Formylfuran-3-yl)methyl phosphate. (5-Formylfuran-3-yl)methyl phosphate + Orthophosphate + 2 H2O <=> 2 D-Glyceraldehyde 3-phosphate (R10935, EC 4.2.3.153). Catalysed by (5-formylfuran-3-yl)methyl phosphate synthase: EZH22_22955.
* Tyramine => gamma-Glutamyltyramine. ATP + Tyramine + L-Glutamate <=> ADP + Orthophosphate + gamma-Glutamyltyramine (R10902, EC 6.3.4.24). Catalysed by tyramine---L-glutamate ligase: EZH22_23940.
* 3-Aminopropanal => beta-Alanine. 3-Aminopropanal + NAD+ + H2O <=> beta-Alanine + NADH + H+ (R00904, EC 1.2.1.3). Catalysed by aldehyde dehydrogenase (NAD+): EZH22_02395, EZH22_05690, EZH22_12880, EZH22_29650.
* 8-Amino-7-(carboxyamino)nonanoate => Dethiobiotin. 8-Amino-7-(carboxyamino)nonanoate + ATP <=> Dethiobiotin + ADP + Orthophosphate (R12934, EC 6.3.3.3). Catalysed by dethiobiotin synthetase: bioD.
* Chorismate => 4-Amino-4-deoxychorismate. Chorismate + L-Glutamine <=> 4-Amino-4-deoxychorismate + L-Glutamate (R01716, EC 2.6.1.85). Catalysed by para-aminobenzoate synthetase component I: pabB (EZH22_19890).
* Phylloquinone => Phylloquinol. Phylloquinone + NADH + H+ <=> Phylloquinol + NAD+ (R03816, EC 1.6.5.2). Catalysed by NAD(P)H dehydrogenase (quinone): EZH22_19330, wrbA (EZH22_21045).
* Heme => Heme O. Heme + H2O + trans,trans-Farnesyl diphosphate <=> Heme O + Diphosphate (R07411, EC 2.5.1.141). Catalysed by heme o synthase: EZH22_23890.
* Heme O => Heme A. Heme O + H2O + 2 Acceptor <=> Heme A + 2 Reduced acceptor (R07412, EC 1.17.99.9). Catalysed by heme a synthase: EZH22_20955.
* GTP => 7,8-Dihydroneopterin 3'-triphosphate. GTP + H2O <=> 7,8-Dihydroneopterin 3'-triphosphate + Formate (R00424, EC 3.5.4.16). Catalysed by GTP cyclohydrolase IA: folE (EZH22_27285).
* 7,8-Dihydroneopterin 3'-triphosphate => 6-Pyruvoyltetrahydropterin. 7,8-Dihydroneopterin 3'-triphosphate <=> 6-Pyruvoyltetrahydropterin + Triphosphate (R04286, EC 4.2.3.12). Catalysed by 6-pyruvoyltetrahydropterin/6-carboxytetrahydropterin synthase: queD (EZH22_17090).
* 4-Methyl-5-(2-phosphooxyethyl)thiazole + 4-Amino-5-hydroxymethyl-2-methylpyrimidine diphosphate => Thiamin monophosphate. 4-Amino-5-hydroxymethyl-2-methylpyrimidine diphosphate + 4-Methyl-5-(2-phosphooxyethyl)thiazole <=> Diphosphate + Thiamin monophosphate (R03223, EC 2.5.1.3). Catalysed by thiamine-phosphate pyrophosphorylase: EZH22_03040, thiE, EZH22_08785.
* Menaquinone => Menaquinol. Menaquinone + H+ + NADH <=> Menaquinol + NAD+ (R02964, EC 1.6.5.2). Catalysed by NAD(P)H dehydrogenase (quinone): EZH22_19330, wrbA.
* NAD+ => NADP+. ATP + NAD+ <=> ADP + NADP+ (R00104, EC 2.7.1.23). Catalysed by NAD+ kinase: EZH22_27315.
* Dihydrofolate <=> Folate. Dihydrofolate + NAD+ <=> Folate + NADH + H+ (R02235, EC 1.5.1.3). Catalysed by dihydrofolate reductase: EZH22_26845.
* Folate => Tetrahydrofolate. Tetrahydrofolate + 2 NAD+ <=> Folate + 2 NADH + 2 H+ (R00937, EC 1.5.1.3). Catalysed by dihydrofolate reductase: EZH22_26845.
* Tetrahydrofolate <=> THF-L-glutamate. ATP + Tetrahydrofolate + L-Glutamate <=> ADP + Orthophosphate + THF-L-glutamate (R00942, EC 6.3.2.17). Catalysed by dihydrofolate synthase / folylpolyglutamate synthase: EZH22_08310.
* Folate => Tetrahydrofolate. Tetrahydrofolate + 2 NADP+ <=> Folate + 2 NADPH + 2 H+ (R00940, EC 1.5.1.3). Catalysed by dihydrofolate reductase: EZH22_26845.
* Dihydrofolate <=> Folate. Dihydrofolate + NADP+ <=> Folate + NADPH + H+ (R02236, EC 1.5.1.3). Catalysed by dihydrofolate reductase: EZH22_26845.
* UDP-glucuronate <=> UDP-D-galacturonate (R01385, EC 5.1.3.6). Catalysed by UDP-glucuronate 4-epimerase: EZH22_18315.
* 4-Amino-5-hydroxymethyl-2-methylpyrimidine => 4-Amino-2-methyl-5-(phosphooxymethyl)pyrimidine. ATP + 4-Amino-5-hydroxymethyl-2-methylpyrimidine <=> ADP + 4-Amino-2-methyl-5-(phosphooxymethyl)pyrimidine (R03471, EC 2.7.1.49). Catalysed by hydroxymethylpyrimidine/phosphomethylpyrimidine kinase: thiD.
* Enzyme N6-(dihydrolipoyl)lysine <=> Enzyme N6-(lipoyl)lysine. Enzyme N6-(dihydrolipoyl)lysine + NAD+ <=> Enzyme N6-(lipoyl)lysine + NADH + H+ (R07618, EC 1.8.1.4). Catalysed by dihydrolipoyl dehydrogenase: lpdA (EZH22_02010), EZH22_03840, lpdA (EZH22_21985).
* Pyridoxal <=> Pyridoxal phosphate. ATP + Pyridoxal <=> ADP + Pyridoxal phosphate (R00174, EC 2.7.1.35). Catalysed by pyridoxine kinase: pdxY (EZH22_03660).
* L-Methionine => S-Adenosyl-L-methionine. Orthophosphate + Diphosphate + S-Adenosyl-L-methionine <=> ATP + L-Methionine + H2O (R00177, EC 2.5.1.6). Catalysed by S-adenosylmethionine synthetase: EZH22_07640.
* Nicotinate => Nicotinate D-ribonucleotide. Nicotinate D-ribonucleotide + Diphosphate + ADP + Orthophosphate <=> Nicotinate + 5-Phospho-alpha-D-ribose 1-diphosphate + ATP + H2O + H+ (R01724, EC 6.3.4.21). Catalysed by nicotinate phosphoribosyltransferase: pncB (EZH22_11555).
* Cob(I)alamin => Cobamide coenzyme. ATP + Cob(I)alamin <=> Triphosphate + Cobamide coenzyme (R01492, EC 2.5.1.17). Catalysed by cob(I)alamin adenosyltransferase: EZH22_07110; cob(I)alamin adenosyltransferase: cobO.
* Pyridoxine <=> Pyridoxine phosphate. ATP + Pyridoxine <=> ADP + Pyridoxine phosphate (R01909, EC 2.7.1.35). Catalysed by pyridoxine kinase: pdxY.
* 3-(4-Hydroxyphenyl)pyruvate => Homogentisate. 3-(4-Hydroxyphenyl)pyruvate + Oxygen <=> Homogentisate + CO2 (R02521, EC 1.13.11.27). Catalysed by 4-hydroxyphenylpyruvate dioxygenase: hppD (EZH22_00220).
* 5,6,7,8-Tetrahydromethanopterin => Tetrahydrosarcinapterin. ATP + 5,6,7,8-Tetrahydromethanopterin + L-Glutamate <=> ADP + Orthophosphate + Tetrahydrosarcinapterin (R09594, EC 6.3.2.33). Catalysed by tetrahydromethanopterin:alpha-L-glutamate ligase: EZH22_07505.
* L-Cysteine => [Enzyme]-S-sulfanylcysteine. [Enzyme]-cysteine + L-Cysteine <=> [Enzyme]-S-sulfanylcysteine + L-Alanine (R07460, EC 2.8.1.7). Catalysed by cysteine desulfurase: nifS (EZH22_04115), EZH22_18400.
* Reduced FMN => Dimethylbenzimidazole. Reduced FMN + Oxygen <=> Dimethylbenzimidazole + D-Erythrose 4-phosphate + H2O (R09083, EC 1.13.11.79). Catalysed by 5,6-dimethylbenzimidazole synthase: bluB (EZH22_10855).
* 7,8-Dihydromethanopterin => 5,6,7,8-Tetrahydromethanopterin. 5,6,7,8-Tetrahydromethanopterin + Acceptor <=> 7,8-Dihydromethanopterin + Reduced acceptor (R10802, EC 1.5.99.15). Catalysed by dihydromethanopterin reductase (acceptor): EZH22_22940.
* 7,8-Dihydrobiopterin => Tetrahydrobiopterin. Tetrahydrobiopterin + NADP+ <=> 7,8-Dihydrobiopterin + NADPH + H+ (R11765, EC 1.5.1.3). Catalysed by dihydrofolate reductase: EZH22_26845.
* THF-polyglutamate <=> THF-polyglutamate. ATP + THF-polyglutamate(n) + L-Glutamate <=> ADP + Orthophosphate + THF-polyglutamate(n+1) (R04241, EC 6.3.2.17). Catalysed by dihydrofolate synthase / folylpolyglutamate synthase: EZH22_08310.

Modules complete in this genome:
* Adenine ribonucleotide biosynthesis, IMP => ADP,ATP (M00049)
* Pyrimidine ribonucleotide biosynthesis, UMP => UDP/UTP,CDP/CTP (M00052)
* NAD biosynthesis, aspartate => quinolinate => NAD (M00115)
* Glutathione biosynthesis, glutamate => glutathione (M00118)
* Pantothenate biosynthesis, valine/L-aspartate => pantothenate (M00119)
* Coenzyme A biosynthesis, pantothenate => CoA (M00120)
* Lipoic acid biosynthesis, plants and bacteria, octanoyl-ACP => dihydrolipoyl-E2/H (M00881)
* Molybdenum cofactor biosynthesis, GTP => molybdenum cofactor (M00880)
